Microbial metabolism in diverse environments - Anaerotignum propionicum
KEGG pathway cpro01120
Organism: Anaerotignum propionicum (Prokaryotes > Bacteria > Clostridia > Anaerotignum)
Derived from the reference map by orthology, which does not show that the pathway is active here.
Class: Pathway map

Pentose phosphate pathway, non-oxidative phase, fructose-6P => ribose-5P (module M00007, complete in this genome):
1. D-Fructose 6-phosphate + D-Glyceraldehyde 3-phosphate <=> D-Erythrose 4-phosphate + D-Xylulose 5-phosphate (R01067, EC 2.2.1.1). Catalysed by transketolase: tkt (CPRO_05320).
2. D-Erythrose 4-phosphate + D-Fructose 6-phosphate <=> Sedoheptulose 7-phosphate + D-Glyceraldehyde 3-phosphate. Sedoheptulose 7-phosphate + D-Glyceraldehyde 3-phosphate <=> D-Erythrose 4-phosphate + D-Fructose 6-phosphate (R08575, EC 2.2.1.2). Catalysed by transaldolase: tal (CPRO_05310).
3. Sedoheptulose 7-phosphate + D-Glyceraldehyde 3-phosphate <=> D-Ribose 5-phosphate + D-Xylulose 5-phosphate (R01641, EC 2.2.1.1). Catalysed by transketolase: tkt.
4. D-Xylulose 5-phosphate <=> D-Ribulose 5-phosphate. D-Ribulose 5-phosphate <=> D-Xylulose 5-phosphate (R01529, EC 5.1.3.1). Catalysed by ribulose-phosphate 3-epimerase: rpe (CPRO_22800).
5. D-Ribulose 5-phosphate <=> D-Ribose 5-phosphate. D-Ribose 5-phosphate <=> D-Ribulose 5-phosphate (R01056, EC 5.3.1.6). Catalysed by ribose 5-phosphate isomerase B: ywlF (CPRO_27080).

Phosphate acetyltransferase-acetate kinase pathway, acetyl-CoA => acetate (module M00579, complete in this genome):
1. Acetyl-CoA <=> Acetyl phosphate. Acetyl-CoA + Orthophosphate <=> CoA + Acetyl phosphate (R00230, EC 2.3.1.8). Catalysed by phosphate acetyltransferase: pta (CPRO_23750).
2. Acetyl phosphate <=> Acetate. ATP + Acetate <=> ADP + Acetyl phosphate (R00315, EC 2.7.2.1). Catalysed by acetate kinase: ackA (CPRO_23760).

Reductive pentose phosphate cycle (Calvin cycle) (module M00165, partly present):
1. CO2 + D-Ribulose 1,5-bisphosphate <=> 3-Phospho-D-glycerate. Reaction R00024. No gene is listed for this step.
2. 3-Phospho-D-glycerate <=> 3-Phospho-D-glyceroyl phosphate. ATP + 3-Phospho-D-glycerate <=> ADP + 3-Phospho-D-glyceroyl phosphate (R01512, EC 2.7.2.3). Catalysed by phosphoglycerate kinase: pgk (CPRO_25050).
3. 3-Phospho-D-glyceroyl phosphate <=> D-Glyceraldehyde 3-phosphate. D-Glyceraldehyde 3-phosphate + Orthophosphate + NAD+ <=> 3-Phospho-D-glyceroyl phosphate + NADH + H+ (R01061, EC 1.2.1.12). Catalysed by glyceraldehyde 3-phosphate dehydrogenase (phosphorylating): gapA_1 (CPRO_21380), gapA_2 (CPRO_21390).
4. D-Glyceraldehyde 3-phosphate <=> Glycerone phosphate (R01015, EC 5.3.1.1). Catalysed by triosephosphate isomerase (TIM): tpiA (CPRO_25030).
5. D-Glyceraldehyde 3-phosphate + Glycerone phosphate <=> D-Fructose 1,6-bisphosphate. D-Fructose 1,6-bisphosphate <=> Glycerone phosphate + D-Glyceraldehyde 3-phosphate (R01068, EC 4.1.2.13). Catalysed by fructose-bisphosphate aldolase, class II: fba_1 (CPRO_06020), fba_2 (CPRO_09900).
6. D-Fructose 1,6-bisphosphate <=> D-Fructose 6-phosphate. D-Fructose 1,6-bisphosphate + H2O <=> D-Fructose 6-phosphate + Orthophosphate (R00762, EC 3.1.3.11). Catalysed by fructose-1,6-bisphosphatase III: fbp (CPRO_22700).
7. D-Fructose 6-phosphate + D-Glyceraldehyde 3-phosphate <=> D-Erythrose 4-phosphate + D-Xylulose 5-phosphate. Reaction R01067 (tkt), as in step 1 of module M00007.
8. D-Erythrose 4-phosphate + Glycerone phosphate <=> Sedoheptulose 1,7-bisphosphate. Sedoheptulose 1,7-bisphosphate <=> Glycerone phosphate + D-Erythrose 4-phosphate (R01829, EC 4.1.2.13). Catalysed by fructose-bisphosphate aldolase, class II: fba_1, fba_2.
9. From the product of step 7: D-Erythrose 4-phosphate + D-Fructose 6-phosphate <=> Sedoheptulose 7-phosphate + D-Glyceraldehyde 3-phosphate. Reaction R08575 (tal), as in step 2 of module M00007.
10. From the product of step 8: Sedoheptulose 1,7-bisphosphate <=> Sedoheptulose 7-phosphate. Reaction R01845. No gene is listed for this step.
11. Sedoheptulose 7-phosphate + D-Glyceraldehyde 3-phosphate <=> D-Ribose 5-phosphate + D-Xylulose 5-phosphate. Reaction R01641 (tkt), as in step 3 of module M00007.
12. D-Ribose 5-phosphate <=> D-Ribulose 5-phosphate. Reaction R01056 (ywlF), as in step 5 of module M00007.
13. From the product of step 11: D-Xylulose 5-phosphate <=> D-Ribulose 5-phosphate. Reaction R01529 (rpe), as in step 4 of module M00007.
14. D-Ribulose 5-phosphate <=> D-Ribulose 1,5-bisphosphate. Reaction R01523. No gene is listed for this step.

Reductive citrate cycle (Arnon-Buchanan cycle) (module M00173, partly present):
1. Acetyl-CoA <=> Pyruvate. 2 Reduced ferredoxin + Acetyl-CoA + CO2 + 2 H+ <=> 2 Oxidized ferredoxin + Pyruvate + CoA (R01196, EC 1.2.7.1, 1.2.7.11). Catalysed by pyruvate ferredoxin oxidoreductase alpha subunit: padG_2 (CPRO_10270); pyruvate ferredoxin oxidoreductase beta subunit: porB (CPRO_10280); pyruvate ferredoxin oxidoreductase delta subunit: porD_1 (CPRO_10260); pyruvate ferredoxin oxidoreductase gamma subunit: porC_2 (CPRO_10250); 2-oxoglutarate/2-oxoacid ferredoxin oxidoreductase subunit alpha: padG_1 (CPRO_08300); 2-oxoglutarate/2-oxoacid ferredoxin oxidoreductase subunit beta: korB (CPRO_08310); pyruvate-ferredoxin/flavodoxin oxidoreductase: nifJ_1 (CPRO_16190), nifJ_2 (CPRO_23920), nifJ_3 (CPRO_29790). Alternatively: Pyruvate + CoA + Oxidized flavodoxin <=> Acetyl-CoA + CO2 + Reduced flavodoxin (R10866, EC 1.2.8.1). Catalysed by pyruvate-ferredoxin/flavodoxin oxidoreductase: nifJ_1, nifJ_2, nifJ_3.
2. Pyruvate <=> Phosphoenolpyruvate. ATP + Pyruvate + Orthophosphate <=> AMP + Phosphoenolpyruvate + Diphosphate (R00206, EC 2.7.9.1). Catalysed by pyruvate, orthophosphate dikinase: ppdK (CPRO_02870).
3. Phosphoenolpyruvate <=> Oxaloacetate. Reaction R00345. No gene is listed for this step.
  Alternative to steps 2-3: Pyruvate <=> Oxaloacetate. ATP + Pyruvate + HCO3- <=> ADP + Orthophosphate + Oxaloacetate (R00344, EC 6.4.1.1). Catalysed by pyruvate carboxylase: cfiB (CPRO_13570).
4. Oxaloacetate <=> (S)-Malate. Reaction R00342. No gene is listed for this step.
5. (S)-Malate <=> Fumarate. (S)-Malate <=> Fumarate + H2O (R01082, EC 4.2.1.2). Catalysed by fumarate hydratase, class II: fumC (CPRO_11740).
6. Fumarate <=> Succinate. Reaction R02164 or R00402. No gene is listed for this step.
7. Succinate <=> Succinyl-CoA. Reaction R00405. No gene is listed for this step.
8. Succinyl-CoA <=> 2-Oxoglutarate. 2 Reduced ferredoxin + Succinyl-CoA + CO2 + 2 H+ <=> 2 Oxidized ferredoxin + 2-Oxoglutarate + CoA (R01197, EC 1.2.7.11, 1.2.7.3). Catalysed by 2-oxoglutarate/2-oxoacid ferredoxin oxidoreductase subunit alpha: padG_1; 2-oxoglutarate/2-oxoacid ferredoxin oxidoreductase subunit beta: korB; 2-oxoglutarate ferredoxin oxidoreductase subunit delta: ndhI_1 (CPRO_08290); 2-oxoglutarate ferredoxin oxidoreductase subunit gamma: porC_1 (CPRO_08320).
9. 2-Oxoglutarate <=> Isocitrate. Reaction R00267. No gene is listed for this step.
10. Isocitrate <=> cis-Aconitate. Isocitrate <=> cis-Aconitate + H2O (R01900, EC 4.2.1.3). Catalysed by aconitate hydratase: hacA (CPRO_08870).
11. cis-Aconitate <=> Citrate. Citrate <=> cis-Aconitate + H2O (R01325, EC 4.2.1.3). Catalysed by aconitate hydratase: hacA.
12. Citrate <=> (3S)-Citryl-CoA. Reaction R01322. No gene is listed for this step.
13. (3S)-Citryl-CoA <=> Oxaloacetate + Acetyl-CoA. Reaction R00354. No gene is listed for this step.

Pentose phosphate pathway (Pentose phosphate cycle) (module M00004, partly present):
1. beta-D-Glucose 6-phosphate <=> D-Glucono-1,5-lactone 6-phosphate. Reaction R02736 or R10907. No gene is listed for this step.
2. D-Glucono-1,5-lactone 6-phosphate <=> 6-Phospho-D-gluconate. Reaction R02035. No gene is listed for this step.
3. 6-Phospho-D-gluconate <=> D-Ribulose 5-phosphate. Reaction R01528 or R10221. No gene is listed for this step.
4. D-Ribulose 5-phosphate <=> D-Xylulose 5-phosphate. Reaction R01529 (rpe), as in step 4 of module M00007.
5. From the product of step 3: D-Ribulose 5-phosphate <=> D-Ribose 5-phosphate. Reaction R01056 (ywlF), as in step 5 of module M00007.
6. D-Ribose 5-phosphate + D-Xylulose 5-phosphate <=> Sedoheptulose 7-phosphate + D-Glyceraldehyde 3-phosphate. Reaction R01641 (tkt), as in step 3 of module M00007.
7. Sedoheptulose 7-phosphate + D-Glyceraldehyde 3-phosphate <=> D-Erythrose 4-phosphate + D-Fructose 6-phosphate. Reaction R08575 (tal), as in step 2 of module M00007.
8. D-Erythrose 4-phosphate + D-Xylulose 5-phosphate <=> D-Fructose 6-phosphate + D-Glyceraldehyde 3-phosphate. Reaction R01067 (tkt), as in step 1 of module M00007.
9. D-Fructose 6-phosphate <=> alpha-D-Glucose 6-phosphate. alpha-D-Glucose 6-phosphate <=> D-Fructose 6-phosphate (R13199, EC 5.3.1.9). Catalysed by glucose-6-phosphate isomerase: pgi (CPRO_27570).
10. alpha-D-Glucose 6-phosphate <=> beta-D-Glucose 6-phosphate (R02739, EC 5.3.1.9). Catalysed by glucose-6-phosphate isomerase: pgi.

Semi-phosphorylative Entner-Doudoroff pathway, gluconate => glycerate-3P (module M00308, partly present):
1. D-Gluconic acid <=> 2-Dehydro-3-deoxy-D-gluconate. Reaction R01538. No gene is listed for this step.
2. 2-Dehydro-3-deoxy-D-gluconate <=> 2-Dehydro-3-deoxy-6-phospho-D-gluconate. ATP + 2-Dehydro-3-deoxy-D-gluconate <=> ADP + 2-Dehydro-3-deoxy-6-phospho-D-gluconate (R01541, EC 2.7.1.45). Catalysed by 2-dehydro-3-deoxygluconokinase: kdgK (CPRO_09670).
3. 2-Dehydro-3-deoxy-6-phospho-D-gluconate <=> D-Glyceraldehyde 3-phosphate + Pyruvate (R05605, EC 4.1.2.14). Catalysed by 2-dehydro-3-deoxyphosphogluconate aldolase / (4S)-4-hydroxy-2-oxoglutarate aldolase: eda (CPRO_09660).
4. D-Glyceraldehyde 3-phosphate <=> 3-Phospho-D-glyceroyl phosphate. Reaction R01061 (gapA_1, gapA_2), as in step 3 of module M00165.
5. 3-Phospho-D-glyceroyl phosphate <=> 3-Phospho-D-glycerate. Reaction R01512 (pgk), as in step 2 of module M00165.

Further reactions:
  Acetyl-CoA <=> Malonyl-CoA. ATP + Acetyl-CoA + HCO3- <=> ADP + Orthophosphate + Malonyl-CoA (R00742, EC 6.4.1.2). Catalysed by acetyl-CoA carboxylase, biotin carboxylase subunit: accC (CPRO_06580); acetyl-CoA carboxylase biotin carboxyl carrier protein: accB (CPRO_06560).
  Acetaldehyde <=> Acetyl-CoA. Acetaldehyde + CoA + NAD+ <=> Acetyl-CoA + NADH + H+ (R00228, EC 1.2.1.10). Catalysed by acetaldehyde dehydrogenase / alcohol dehydrogenase: adhE (CPRO_10650).
  Oxaloacetate + Acetyl-CoA <=> Citrate. Citrate + CoA <=> Acetyl-CoA + H2O + Oxaloacetate (R00351, EC 2.3.3.3). Catalysed by citrate (Re)-synthase: leuA_1 (CPRO_08880).
  2-Oxoglutarate <=> L-Glutamate. L-Glutamate + NADP+ + H2O <=> 2-Oxoglutarate + Ammonia + NADPH + H+ (R00248, EC 1.4.1.13, 1.4.1.4). Catalysed by glutamate dehydrogenase (NADP+): gdh (CPRO_26170); glutamate synthase (NADPH) large chain: gltB_1 (CPRO_05850); glutamate synthase (NADPH) small chain: gltB_2 (CPRO_05860), gltD (CPRO_29130).
  Glycine <=> L-Serine. 5,10-Methylenetetrahydrofolate + Glycine + H2O <=> Tetrahydrofolate + L-Serine (R00945, EC 2.1.2.1). Catalysed by glycine hydroxymethyltransferase: glyA (CPRO_12030).
  D-Glycerate <=> 2-Phospho-D-glycerate. D-Glycerate + ATP <=> 2-Phospho-D-glycerate + ADP (R08572, EC 2.7.1.165). Catalysed by glycerate 2-kinase: CPRO_12720.
  2-Phospho-D-glycerate <=> Phosphoenolpyruvate. 2-Phospho-D-glycerate <=> Phosphoenolpyruvate + H2O (R00658, EC 4.2.1.11). Catalysed by enolase 1/2/3: eno_2 (CPRO_25010).
  Phenylacetic acid <=> Phenylacetyl-CoA. ATP + Phenylacetic acid + CoA <=> AMP + Diphosphate + Phenylacetyl-CoA (R02539, EC 6.2.1.30). Catalysed by phenylacetate-CoA ligase: CPRO_10290.
  Formate + Tetrahydrofolate <=> 10-Formyltetrahydrofolate. Tetrahydrofolate + Formate + ATP <=> ADP + Orthophosphate + 10-Formyltetrahydrofolate (R00943, EC 6.3.4.3). Catalysed by formate--tetrahydrofolate ligase: fhs (CPRO_03940).
  10-Formyltetrahydrofolate <=> 5,10-Methenyltetrahydrofolate. 5,10-Methenyltetrahydrofolate + H2O <=> 10-Formyltetrahydrofolate + H+ (R01655, EC 3.5.4.9). Catalysed by methylenetetrahydrofolate dehydrogenase (NADP+) / methenyltetrahydrofolate cyclohydrolase: folD (CPRO_03950).
  5,10-Methenyltetrahydrofolate <=> 5,10-Methylenetetrahydrofolate. 5,10-Methylenetetrahydrofolate + NADP+ <=> 5,10-Methenyltetrahydrofolate + NADPH (R01220, EC 1.5.1.5). Catalysed by methylenetetrahydrofolate dehydrogenase (NADP+) / methenyltetrahydrofolate cyclohydrolase: folD.
  Cadaverine <=> 5-Aminopentanal. Cadaverine + 2-Oxoglutarate <=> 5-Aminopentanal + L-Glutamate (R12214, EC 2.6.1.82). Catalysed by putrescine aminotransferase: patA_3 (CPRO_14640).
  D-Glyceraldehyde <=> D-Glycerate. D-Glyceraldehyde + H2O + Oxidized ferredoxin <=> D-Glycerate + H+ + Reduced ferredoxin (R08571, EC 1.2.7.5). Catalysed by aldehyde:ferredoxin oxidoreductase: ydhV (CPRO_17430).
  L-Aspartate <=> 4-Phospho-L-aspartate. ATP + L-Aspartate <=> ADP + 4-Phospho-L-aspartate (R00480, EC 2.7.2.4). Catalysed by aspartate kinase: lysC (CPRO_04620), yclM (CPRO_20190).
  4-Phospho-L-aspartate <=> L-Aspartate 4-semialdehyde. L-Aspartate 4-semialdehyde + Orthophosphate + NADP+ <=> 4-Phospho-L-aspartate + NADPH + H+ (R02291, EC 1.2.1.11). Catalysed by aspartate-semialdehyde dehydrogenase: asd (CPRO_07140).
  D-Altronate <=> 2-Dehydro-3-deoxy-D-gluconate. D-Altronate <=> 2-Dehydro-3-deoxy-D-gluconate + H2O (R01540, EC 4.2.1.7). Catalysed by altronate dehydratase small subunit: uxaA (CPRO_14880); altronate dehydratase large subunit: suyB (CPRO_14870).
  D-Fructose 6-phosphate <=> D-Fructose 1,6-bisphosphate. ATP + D-Fructose 6-phosphate <=> ADP + D-Fructose 1,6-bisphosphate (R00756, EC 2.7.1.11). Catalysed by 6-phosphofructokinase 1: pfkA_1 (CPRO_09910), pfkA_2 (CPRO_23860); ATP-dependent phosphofructokinase / diphosphate-dependent phosphofructokinase: pfp (CPRO_13500).
  (Z)-But-2-ene-1,2,3-tricarboxylate <=> (2S,3R)-3-Hydroxybutane-1,2,3-tricarboxylate. (2S,3R)-3-Hydroxybutane-1,2,3-tricarboxylate <=> (Z)-But-2-ene-1,2,3-tricarboxylate + H2O (R04425, EC 4.2.1.99). Catalysed by aconitate hydratase A / 2-methylisocitrate dehydratase: hacA.
  Propanoyl-CoA <=> Propenoyl-CoA. Propanoyl-CoA + NAD+ <=> Propenoyl-CoA + NADH + H+ (R10161, EC 1.3.1.95). Catalysed by acrylyl-CoA reductase (NADH): acrC (CPRO_21630).
  Pyruvate <=> Phosphoenolpyruvate. ATP + Pyruvate <=> ADP + Phosphoenolpyruvate (R00200, EC 2.7.1.40). Catalysed by pyruvate kinase: pyk (CPRO_23850).
  Pyruvate <=> Acetyl-CoA. Pyruvate + CoA + NAD+ <=> Acetyl-CoA + CO2 + NADH + H+ (R00209, EC 1.2.1.104). Catalysed by dihydrolipoyl dehydrogenase: lpd_1 (CPRO_10480), pdhD_1 (CPRO_11680), lpd_2 (CPRO_22110), pdhD_2 (CPRO_23370); pyruvate dehydrogenase E2 component (dihydrolipoyllysine-residue acetyltransferase): pdhC_1 (CPRO_10470), pdhC_2 (CPRO_22120), pdhC_3 (CPRO_23380).
  Pyruvate <=> Acetyl-CoA. Acetyl-CoA + Formate <=> CoA + Pyruvate (R00212, EC 2.3.1.54). Catalysed by formate C-acetyltransferase: pflB (CPRO_14450).
  L-Glutamate <=> L-Glutamine. 2 L-Glutamate + NADP+ <=> L-Glutamine + 2-Oxoglutarate + NADPH + H+ (R00114, EC 1.4.1.13). Catalysed by glutamate synthase (NADPH) large chain: gltB_1; glutamate synthase (NADPH) small chain: gltB_2, gltD.
  2-Oxoglutarate <=> Succinyl-CoA. 2-Oxoglutarate + CoA + NAD+ <=> Succinyl-CoA + CO2 + NADH + H+ (R08549, EC 1.2.1.105). Catalysed by dihydrolipoyl dehydrogenase: lpd_1, pdhD_1, lpd_2, pdhD_2.
  4-Aminobutanoate <=> Succinate semialdehyde. 4-Aminobutanoate + 2-Oxoglutarate <=> Succinate semialdehyde + L-Glutamate (R01648, EC 2.6.1.19). Catalysed by 4-aminobutyrate aminotransferase: davT (CPRO_15060).
  L-Glutamate <=> L-Glutamyl-tRNA(Glu). tRNA(Glu) + L-Glutamate + ATP <=> L-Glutamyl-tRNA(Glu) + Diphosphate + AMP (R05578, EC 6.1.1.17). Catalysed by glutamyl-tRNA synthetase: gltX (CPRO_01670).
  Isocitrate <=> 2-Oxoglutarate. Isocitrate + NAD+ <=> 2-Oxoglutarate + CO2 + NADH + H+ (R00709, EC 1.1.1.41). Catalysed by isocitrate dehydrogenase (NAD+): icd (CPRO_08860).
  3-Phospho-D-glycerate <=> 3-Phosphonooxypyruvate. 3-Phospho-D-glycerate + NAD+ <=> 3-Phosphonooxypyruvate + NADH + H+ (R01513, EC 1.1.1.95). Catalysed by D-3-phosphoglycerate dehydrogenase / 2-oxoglutarate reductase: serA (CPRO_29330).
  Glycerone phosphate <=> Methylglyoxal. Glycerone phosphate <=> Methylglyoxal + Orthophosphate (R01016, EC 4.2.3.3). Catalysed by methylglyoxal synthase: mgsA (CPRO_00960).
  D-Fructose 6-phosphate <=> D-Fructose 1,6-bisphosphate. Diphosphate + D-Fructose 6-phosphate <=> Orthophosphate + D-Fructose 1,6-bisphosphate (R00764, EC 2.7.1.90). Catalysed by ATP-dependent phosphofructokinase / diphosphate-dependent phosphofructokinase: pfp.
  D-Ribose 5-phosphate <=> 5-Phospho-alpha-D-ribose 1-diphosphate. ATP + D-Ribose 5-phosphate <=> AMP + 5-Phospho-alpha-D-ribose 1-diphosphate (R01049, EC 2.7.6.1). Catalysed by ribose-phosphate pyrophosphokinase: prs_1 (CPRO_26820).
  L-Serine <=> O-Acetyl-L-serine. L-Serine + Acetyl-CoA <=> O-Acetyl-L-serine + CoA (R00586, EC 2.3.1.30). Catalysed by serine O-acetyltransferase: cysE (CPRO_22460).
  Hydrogen sulfide + O-Acetyl-L-serine <=> Acetate + L-Cysteine. O-Acetyl-L-serine + Hydrogen sulfide <=> L-Cysteine + Acetate (R00897, EC 2.5.1.47). Catalysed by cysteine synthase: cysK1_1 (CPRO_10150), mccA (CPRO_10200), cysK1_2 (CPRO_10320), cysK1_3 (CPRO_27670).
  L-Serine <=> 5,10-Methylenetetrahydromethanopterin. L-Serine + 5,6,7,8-Tetrahydromethanopterin <=> 5,10-Methylenetetrahydromethanopterin + Glycine + H2O (R09099, EC 2.1.2.1). Catalysed by glycine hydroxymethyltransferase: glyA.
  2-Phospho-D-glycerate <=> 3-Phospho-D-glycerate (R01518, EC 5.4.2.12). Catalysed by 2,3-bisphosphoglycerate-independent phosphoglycerate mutase: gpmI (CPRO_25020).
  alpha-D-Glucose 6-phosphate <=> beta-D-Fructose 6-phosphate (R02740, EC 5.3.1.9). Catalysed by glucose-6-phosphate isomerase: pgi.
  L-Aspartate 4-semialdehyde <=> (2S,4S)-4-Hydroxy-2,3,4,5-tetrahydrodipicolinate. L-Aspartate 4-semialdehyde + Pyruvate <=> (2S,4S)-4-Hydroxy-2,3,4,5-tetrahydrodipicolinate + H2O (R10147, EC 4.3.3.7). Catalysed by 4-hydroxy-tetrahydrodipicolinate synthase: dapA_1 (CPRO_07130), dapA_2 (CPRO_16290).
  Ammonia <=> L-Glutamine. ATP + L-Glutamate + Ammonia <=> ADP + Orthophosphate + L-Glutamine (R00253, EC 6.3.1.2). Catalysed by glutamine synthetase: glnA_1 (CPRO_08270), glnA_2 (CPRO_09240).
  3'-Phosphoadenylyl sulfate <=> Adenylyl sulfate. 3'-Phosphoadenylyl sulfate + H2O <=> Adenylyl sulfate + Orthophosphate (R00508, EC 3.1.3.7). Catalysed by bifunctional oligoribonuclease and PAP phosphatase NrnA: nrnA_1 (CPRO_25230).
  O-Phospho-L-serine <=> L-Serine. O-Phospho-L-serine + H2O <=> L-Serine + Orthophosphate (R00582, EC 3.1.3.3). Catalysed by phosphoserine phosphatase: pspA (CPRO_25420).
  (R)-Lactate <=> Pyruvate. (R)-Lactate + NAD+ <=> Pyruvate + NADH + H+ (R00704, EC 1.1.1.28). Catalysed by D-lactate dehydrogenase: ldhA (CPRO_26800).
  Ethanol <=> Acetaldehyde. Ethanol + NAD+ <=> Acetaldehyde + NADH + H+ (R00754, EC 1.1.1.1). Catalysed by alcohol dehydrogenase: mdh (CPRO_02140); acetaldehyde dehydrogenase / alcohol dehydrogenase: adhE.
  D-Fructose 1-phosphate <=> Glycerone phosphate. D-Fructose 1-phosphate <=> Glycerone phosphate + D-Glyceraldehyde (R02568, EC 4.1.2.13). Catalysed by fructose-bisphosphate aldolase, class II: fba_1, fba_2.
  beta-D-Glucose <=> beta-D-Glucose 6-phosphate. ATP + beta-D-Glucose <=> ADP + beta-D-Glucose 6-phosphate (R01600, EC 2.7.1.2). Catalysed by glucokinase: glcK_1 (CPRO_06860), glcK_2 (CPRO_09890).
  alpha-D-Glucose <=> alpha-D-Glucose 6-phosphate. ATP + alpha-D-Glucose <=> ADP + alpha-D-Glucose 6-phosphate (R01786, EC 2.7.1.2). Catalysed by glucokinase: glcK_1, glcK_2.
  D-Glucose 1-phosphate <=> alpha-D-Glucose 6-phosphate (R00959, EC 5.4.2.2). Catalysed by phosphoglucomutase: pgcA (CPRO_01990).
  Butanal <=> Butanoyl-CoA. Butanal + CoA + NAD+ <=> Butanoyl-CoA + NADH + H+ (R01172, EC 1.2.1.10). Catalysed by acetaldehyde dehydrogenase / alcohol dehydrogenase: adhE.
  Butanoyl-CoA <=> Crotonoyl-CoA. Butanoyl-CoA + FAD <=> FADH2 + Crotonoyl-CoA (R01175, EC 1.3.8.1). Catalysed by butyryl-CoA dehydrogenase: acdA_1 (CPRO_04760), acdA_2 (CPRO_28180).
  L-Homoserine <=> O-Phospho-L-homoserine. ATP + L-Homoserine <=> ADP + O-Phospho-L-homoserine (R01771, EC 2.7.1.39). Catalysed by homoserine kinase: thrB (CPRO_04610).
  O-Phospho-L-homoserine <=> L-Threonine. O-Phospho-L-homoserine + H2O <=> L-Threonine + Orthophosphate (R01466, EC 4.2.3.1). Catalysed by threonine synthase: thrC (CPRO_05300).
  L-Threonine <=> Glycine. L-Threonine <=> Glycine + Acetaldehyde (R00751, EC 4.1.2.48). Catalysed by threonine aldolase: ltaE (CPRO_28100).
  L-Homoserine <=> L-Aspartate 4-semialdehyde. L-Homoserine + NAD+ <=> L-Aspartate 4-semialdehyde + NADH + H+ (R01773, EC 1.1.1.3). Catalysed by homoserine dehydrogenase: hom (CPRO_10380).
  L-Homoserine <=> L-Aspartate 4-semialdehyde. L-Homoserine + NADP+ <=> L-Aspartate 4-semialdehyde + NADPH + H+ (R01775, EC 1.1.1.3). Catalysed by homoserine dehydrogenase: hom.
  L-Homoserine <=> O-Succinyl-L-homoserine. Succinyl-CoA + L-Homoserine <=> CoA + O-Succinyl-L-homoserine (R01777, EC 2.3.1.46). Catalysed by homoserine O-succinyltransferase/O-acetyltransferase: metA (CPRO_15200).
  (S)-Lactate <=> Pyruvate. (S)-Lactate + NAD+ <=> Pyruvate + NADH + H+ (R00703, EC 1.1.1.27). Catalysed by L-lactate dehydrogenase: ldhB (CPRO_00680).
  D-Mannonate <=> D-Fructuronate. D-Mannonate + NAD+ <=> D-Fructuronate + NADH + H+ (R02454, EC 1.1.1.57). Catalysed by fructuronate reductase: por (CPRO_09690).
  N-Succinyl-LL-2,6-diaminoheptanedioate <=> LL-2,6-Diaminoheptanedioate. N-Succinyl-LL-2,6-diaminoheptanedioate + H2O <=> Succinate + LL-2,6-Diaminoheptanedioate (R02734, EC 3.5.1.18). Catalysed by succinyl-diaminopimelate desuccinylase: CPRO_18140.
  LL-2,6-Diaminoheptanedioate <=> meso-2,6-Diaminoheptanedioate (R02735, EC 5.1.1.7). Catalysed by diaminopimelate epimerase: dapF_1 (CPRO_25150).
  meso-2,6-Diaminoheptanedioate <=> L-Lysine. meso-2,6-Diaminoheptanedioate <=> L-Lysine + CO2 (R00451, EC 4.1.1.20). Catalysed by diaminopimelate decarboxylase: lysA (CPRO_21910), btrK (CPRO_27700).
  Lactoyl-CoA <=> Propenoyl-CoA. Lactoyl-CoA <=> Propenoyl-CoA + H2O (R02963, EC 4.2.1.54). Catalysed by lactoyl-CoA dehydratase subunit alpha: fldB (CPRO_08380); lactoyl-CoA dehydratase subunit beta: fldC (CPRO_08390).
  D-Allose 6-phosphate <=> D-Allulose 6-phosphate (R09030, EC 5.3.1.6). Catalysed by ribose 5-phosphate isomerase B: ywlF.
  O-Phospho-L-serine <=> 3-Phosphonooxypyruvate. O-Phospho-L-serine + 2-Oxoglutarate <=> 3-Phosphonooxypyruvate + L-Glutamate (R04173, EC 2.6.1.52). Catalysed by phosphoserine aminotransferase: serC (CPRO_29320).
  2,3,4,5-Tetrahydrodipicolinate <=> (2S,4S)-4-Hydroxy-2,3,4,5-tetrahydrodipicolinate. 2,3,4,5-Tetrahydrodipicolinate + NAD+ + H2O <=> (2S,4S)-4-Hydroxy-2,3,4,5-tetrahydrodipicolinate + NADH + H+ (R04198, EC 1.17.1.8). Catalysed by 4-hydroxy-tetrahydrodipicolinate reductase: dapB (CPRO_07110).
  2,3,4,5-Tetrahydrodipicolinate <=> (2S,4S)-4-Hydroxy-2,3,4,5-tetrahydrodipicolinate. 2,3,4,5-Tetrahydrodipicolinate + NADP+ + H2O <=> (2S,4S)-4-Hydroxy-2,3,4,5-tetrahydrodipicolinate + NADPH + H+ (R04199, EC 1.17.1.8). Catalysed by 4-hydroxy-tetrahydrodipicolinate reductase: dapB.
  2,3,4,5-Tetrahydrodipicolinate <=> N-Succinyl-2-L-amino-6-oxoheptanedioate. Succinyl-CoA + 2,3,4,5-Tetrahydrodipicolinate + H2O <=> CoA + N-Succinyl-2-L-amino-6-oxoheptanedioate (R04365, EC 2.3.1.117). Catalysed by 2,3,4,5-tetrahydropyridine-2,6-dicarboxylate N-succinyltransferase: dapH (CPRO_29930).
  N-Succinyl-LL-2,6-diaminoheptanedioate <=> N-Succinyl-2-L-amino-6-oxoheptanedioate. N-Succinyl-LL-2,6-diaminoheptanedioate + 2-Oxoglutarate <=> N-Succinyl-2-L-amino-6-oxoheptanedioate + L-Glutamate (R04475, EC 2.6.1.17). Catalysed by acetylornithine/N-succinyldiaminopimelate aminotransferase: argD (CPRO_00310).
  Chloroacetic acid <=> Glycolate. Chloroacetic acid + H2O <=> Glycolate + Hydrochloric acid (R05287, EC 3.8.1.2). Catalysed by 2-haloacid dehalogenase: yfnB (CPRO_22730).
  trans-3-Chloro-2-propene-1-ol <=> trans-3-Chloroallyl aldehyde. trans-3-Chloro-2-propene-1-ol + NAD+ <=> trans-3-Chloroallyl aldehyde + NADH + H+ (R05233, EC 1.1.1.1). Catalysed by alcohol dehydrogenase: mdh; acetaldehyde dehydrogenase / alcohol dehydrogenase: adhE.
  cis-3-Chloro-2-propene-1-ol <=> cis-3-Chloroallyl aldehyde. cis-3-Chloro-2-propene-1-ol + NAD+ <=> cis-3-Chloroallyl aldehyde + NADH + H+ (R05234, EC 1.1.1.1). Catalysed by alcohol dehydrogenase: mdh; acetaldehyde dehydrogenase / alcohol dehydrogenase: adhE.
  Lactoyl-CoA <=> (S)-Lactate. Lactoyl-CoA + Acetate <=> (S)-Lactate + Acetyl-CoA (R05508, EC 2.8.3.1). Catalysed by propionate CoA-transferase: ydiF_1 (CPRO_08400), ydiF_2 (CPRO_16170).
  D-Mannonate <=> 2-Dehydro-3-deoxy-D-gluconate. D-Mannonate <=> 2-Dehydro-3-deoxy-D-gluconate + H2O (R05606, EC 4.2.1.8). Catalysed by mannonate dehydratase: uxuA (CPRO_09680).
  1-Hydroxymethylnaphthalene <=> 1-Naphthaldehyde. 1-Hydroxymethylnaphthalene + NAD+ <=> 1-Naphthaldehyde + NADH + H+ (R06917, EC 1.1.1.1). Catalysed by alcohol dehydrogenase: mdh; acetaldehyde dehydrogenase / alcohol dehydrogenase: adhE.
  (2-Naphthyl)methanol <=> 2-Naphthaldehyde. (2-Naphthyl)methanol + NAD+ <=> 2-Naphthaldehyde + NADH + H+ (R06927, EC 1.1.1.1). Catalysed by alcohol dehydrogenase: mdh; acetaldehyde dehydrogenase / alcohol dehydrogenase: adhE.
  2,4-Diamino-6-nitrotoluene <=> 2,4-Diamino-6-hydroxylaminotoluene (R08034, EC 1.12.99.6, 1.2.7.1). Catalysed by pyruvate ferredoxin oxidoreductase alpha subunit: padG_2; pyruvate ferredoxin oxidoreductase beta subunit: porB; pyruvate ferredoxin oxidoreductase delta subunit: porD_1; pyruvate ferredoxin oxidoreductase gamma subunit: porC_2; hydrogenase large subunit: CPRO_08850; hydrogenase small subunit: hydA_1 (CPRO_08840).

Modules complete in this genome:
  Pentose phosphate pathway, non-oxidative phase, fructose-6P => ribose-5P (M00007)
  Phosphate acetyltransferase-acetate kinase pathway, acetyl-CoA => acetate (M00579)

Related pathways:
  Glycolysis / Gluconeogenesis; Citrate cycle (TCA cycle); Pentose phosphate pathway; Fructose and mannose metabolism; Purine metabolism; Glycine, serine and threonine metabolism; Lysine biosynthesis; Lysine degradation; Tyrosine metabolism; Phenylalanine metabolism; Pyruvate metabolism; Chloroalkane and chloroalkene degradation; Naphthalene degradation; Glyoxylate and dicarboxylate metabolism; Nitrotoluene degradation; Styrene degradation; Methane metabolism; Carbon fixation by Calvin cycle; Other carbon fixation pathways; Vitamin B6 metabolism; Nicotinate and nicotinamide metabolism; Nitrogen metabolism; Sulfur metabolism
